Biotin metabolism in Enterococcus faecalis TX0630
Subsystem of AGORA2 Enterococcus faecalis TX0630, a genome-scale metabolic model of Enterococcus faecalis TX0630, version 2.01. It holds 5 reactions and 8 genes.

- L-alanine + H+ + Pimeloyl-CoA <=> 8-Amino-7-oxononanoate + CO2 + CoA in the cytosol. 8-amino-7-oxononanoate synthase (EC 2.3.1.47), no gene assigned.
- 8-Amino-7-oxononanoate + S-Adenosyl-L-methionine <=> S-Adenosyl-4-methylthio-2-oxobutanoate + 7,8-Diaminononanoate in the cytosol. adenosylmethionine-8-amino-7-oxononanoate transaminase (EC 2.6.1.62), encoded by 749508.3.2591.peg.
- Biotin amide + H2O <=> Biotin + Ammonium in the cytosol. Biotin-amide amidohydrolase, encoded by HMPREF9511_RS17065 or HMPREF9511_RS07055.
- Holocarboxylase (biotin covalent bound to Lys residue of apoC) + ATP + Bicarbonate => ADP + Carboxybiotin-carboxyl-carrier protein + H+ + phosphate in the cytosol. biotin-carboxyl-carrier-protein:carbon-dioxide ligase (ADP-forming), encoded by (HMPREF9511_RS18415 and unknown gene and HMPREF9511_RS10400 and HMPREF9511_RS18405) or (WP_002380376.1 or WP_002382795.1).
- Biocytin + H2O => Biotin + L-lysine in the cytosol. Biotinidase (Biotin) (EC 3.5.1.12), encoded by HMPREF9511_RS07055 or HMPREF9511_RS17065.